Lactobacillus brevis strain EF (Tjmoutinho/Lactobacillus): alpha-Linolenic acid metabolism
Organism: Levilactobacillus brevis
3 reactions and 1 gene.
The model file names no subsystems; reactions are grouped by the subsystem or pathway that their identifiers have in BiGG, VMH, KEGG or MetaCyc, so a group may be only a fragment of its pathway.

1. rxn07680 (rxn07680_c), EC 1.1.1.211, 1.1.1.35
   NAD + 3-Hydroxy-OPC8-CoA ⇌ NADH + H+ + 3-Oxo-OPC8-CoA  (cytosol)
   Genes: 1580__SBML_DOTpSBML_DOT__peg_._2386

2. rxn07688 (rxn07688_c), EC 1.1.1.211, 1.1.1.35
   NAD + 3-Hydroxy-OPC4-CoA ⇌ NADH + H+ + 3-Oxo-OPC4-CoA  (cytosol)
   Genes: 1580__SBML_DOTpSBML_DOT__peg_._2386

3. rxn07684 (rxn07684_c), EC 1.1.1.211, 1.1.1.35
   NAD + 3-Hydroxy-OPC6-CoA ⇌ NADH + H+ + 3-Oxo-OPC6-CoA  (cytosol)
   Genes: 1580__SBML_DOTpSBML_DOT__peg_._2386